Thiamine metabolism in an organism or community that the file does not name
Subsystem of Leaf371 (apachecolab/GEM-Generation-Pipeline), a genome-scale metabolic model of an organism or community that the file does not name. It holds 10 reactions and 8 genes.

1. Thiazole phosphate synthesis (THZPSN)
   ATP + L-Cysteine + 1-deoxy-D-xylulose 5-phosphate + L-Tyrosine => 4-Hydroxy-benzyl alcohol + 4-Methyl-5-(2-phosphoethyl)-thiazole + L-Alanine + AMP + CO_2 + H_2O + H+ + Diphosphate  (cytosol)
   Genes: WP_062593641.1
   MetaNetX MNXR104858

2. Thiamine-phosphate diphosphorylase (TMPPP), EC 2.5.1.3
   2-Methyl-4-amino-5-hydroxymethylpyrimidine diphosphate + 4-Methyl-5-(2-phosphoethyl)-thiazole + H+ => Diphosphate + Thiamin monophosphate  (cytosol)
   Genes: WP_062591830.1 or WP_062591832.1
   Rhea 22328, 22329; KEGG R03223; MetaNetX MNXR188922

3. Thiamin phosphatase (THMP), EC 3.1.3.2
   H_2O + Thiamin monophosphate => Phosphate + Thiamin  (cytosol)
   KEGG R02135; MetaNetX MNXR104823

4. Thiamine diphosphokinase (TMDPK_1)
   ATP + Thiamin => AMP + H+ + Thiamine diphosphate  (cytosol)
   Genes: WP_062596401.1
   KEGG R00619; MetaNetX MNXR104886

5. Thiamin pyrophosphatase (TDP), EC 3.6.1.-, 3.6.1.15
   H_2O + Thiamine diphosphate => H+ + Phosphate + Thiamin monophosphate  (cytosol)
   Genes: WP_062595285.1
   Rhea 27998, 27999; KEGG R00615; MetaNetX MNXR104756

6. Thiamine-phosphate kinase (TMPK), EC 2.7.4.16
   ATP + Thiamin monophosphate => ADP + Thiamine diphosphate  (cytosol)
   Rhea 15913, 15914; KEGG R00617; MetaNetX MNXR104907

7. Thiaminase (TMN), EC 3.5.99.2
   H_2O + Thiamin => 4-Amino-5-hydroxymethyl-2-methylpyrimidine + 4-Methyl-5-(2-hydroxyethyl)-thiazole + H+  (cytosol)
   Genes: WP_062596347.1
   KEGG R02133; MetaNetX MNXR104901

8. Hydroxymethylpyrimidine kinase (ATP) (HMPK1), EC 2.7.1.49
   4-Amino-5-hydroxymethyl-2-methylpyrimidine + ATP => 4-Amino-2-methyl-5-phosphomethylpyrimidine + ADP + H+  (cytosol)
   Genes: WP_062591832.1 or WP_062593598.1
   KEGG R03471; MetaNetX MNXR188235

9. Phosphomethylpyrimidine kinase (PMPK), EC 2.7.4.7
   4-Amino-2-methyl-5-phosphomethylpyrimidine + ATP => 2-Methyl-4-amino-5-hydroxymethylpyrimidine diphosphate + ADP  (cytosol)
   Genes: WP_062591832.1
   KEGG R04509; MetaNetX MNXR103045

10. Hydroxyethylthiazole kinase (HETZK), EC 2.7.1.50
   4-Methyl-5-(2-hydroxyethyl)-thiazole + ATP => 4-Methyl-5-(2-phosphoethyl)-thiazole + ADP + H+  (cytosol)
   Genes: WP_062591828.1
   Rhea 24212, 24213; KEGG R04448; MetaNetX MNXR100611